Glycerophospholipid metabolism in an organism or community that the file does not name
Subsystem of Bacteroides_52 (cgj-tang/MAMBO_MCMC_run), a genome-scale metabolic model of an organism or community that the file does not name. It holds 4 reactions and 2 genes.
The model file names no subsystems; reactions are grouped by the subsystem or pathway that their identifiers have in BiGG, VMH, KEGG or MetaCyc, so a group may be only a fragment of its pathway.

1. sn-Glycero-3-phosphoethanolamine glycerophosphohydrolase (rxn01073_c0), EC 3.1.4.2, 3.1.4.46
   H2O + Glycerophosphoethanolamine → Glycerol-3-phosphate + Aminoethanol  (cytosol_0)
   Genes: kb|g.3043.peg.1932

2. sn-Glycerol-3-phosphate:NADP+ 2-oxidoreductase (rxn00612_c0), EC 1.1.1.94
   NADP + Glycerol-3-phosphate ⇌ NADPH + H+ + Glycerone-phosphate  (cytosol_0)
   Genes: kb|g.3043.peg.3394

3. sn-Glycerol-3-phosphate:NAD+ 2-oxidoreductase (rxn00611_c0), EC 1.1.1.8, 1.1.1.94
   NAD + Glycerol-3-phosphate ⇌ NADH + H+ + Glycerone-phosphate  (cytosol_0)
   Genes: kb|g.3043.peg.3394

4. sn-Glycero-3-phosphocholine glycerophosphohydrolase (rxn00758_c0), EC 3.1.4.2, 3.1.4.46
   H2O + Glycerophosphocholine → Glycerol-3-phosphate + Choline  (cytosol_0)
   Genes: kb|g.3043.peg.1932

Genes: kb|g.3043.peg.1932, kb|g.3043.peg.3394